NAD phosphorylation and transhydrogenation in an organism or community that the file does not name
Subsystem of Leptolyngbya_sp.O-77 (paromita98/RECONSTRUCTION-OF-GENOME-SCALE-METABOLIC-MODEL), a genome-scale metabolic model of an organism or community that the file does not name. It holds 8 reactions and 4 genes.

1. ATP:NAD+ 2'-phosphotransferase (rxn00077_c0), EC 2.7.1.23
   ATP + NAD → H+ + ADP + NADP  (cytosol)
   Genes: NZ_AP017367_1_4287377_4286463 or NZ_AP017367_1_5088183_5089097

2. NAD(P) transhydrogenase (periplasm) (rxn09295_c0), EC 7.1.1.1, 1.6.1.5
   NADH [cytosol] + NADP [cytosol] + 2 H+ [extracellular space] → 2 H+ [cytosol] + NAD [cytosol] + NADPH [cytosol]
   Genes: NZ_AP017367_1_2231778_2230438 and NZ_AP017367_1_2233363_2232236

3. NAD kinase (GTP) (rxn10056_c0), EC 2.7.1.23
   NAD + GTP → H+ + NADP + GDP  (cytosol)
   Genes: NZ_AP017367_1_4287377_4286463 or NZ_AP017367_1_5088183_5089097

4. NAD kinase (dATP) (rxn10057_c0), EC 2.7.1.23
   NAD + dATP → H+ + NADP + dADP  (cytosol)
   Genes: NZ_AP017367_1_4287377_4286463 or NZ_AP017367_1_5088183_5089097

5. NAD kinase (dGTP) (rxn10058_c0), EC 2.7.1.23
   NAD + dGTP → H+ + NADP + dGDP  (cytosol)
   Genes: NZ_AP017367_1_4287377_4286463 or NZ_AP017367_1_5088183_5089097

6. NAD kinase (dCTP) (rxn10059_c0), EC 2.7.1.23
   NAD + dCTP → H+ + NADP + dCDP  (cytosol)
   Genes: NZ_AP017367_1_4287377_4286463 or NZ_AP017367_1_5088183_5089097

7. NAD kinase (dTTP) (rxn10060_c0), EC 2.7.1.23
   NAD + TTP → H+ + NADP + dTDP  (cytosol)
   Genes: NZ_AP017367_1_4287377_4286463 or NZ_AP017367_1_5088183_5089097

8. TRANS-RXN0-277.cp (rxn27378_c0), EC 7.1.1.1, 1.6.1.5
   NADH [cytosol] + NADP [cytosol] + H+ [extracellular space] → H+ [cytosol] + NAD [cytosol] + NADPH [cytosol]
   Genes: NZ_AP017367_1_2231778_2230438 and NZ_AP017367_1_2233363_2232236

Genes: NZ_AP017367_1_4287377_4286463, NZ_AP017367_1_5088183_5089097, NZ_AP017367_1_2231778_2230438, NZ_AP017367_1_2233363_2232236